Gut microbiome atlas model msp_0015: Amino sugar and nucleotide sugar metabolism
Organism: Roseburia faecis (metagenomic species pangenome msp_0015)
29 reactions.
The model file names no subsystems; reactions are grouped by the subsystem or pathway that their identifiers have in BiGG, VMH, KEGG or MetaCyc, so a group may be only a fragment of its pathway.

1. Hexosaminidase, EC 3.2.1.52
   H2O + Chitobiose -> 2 N-Acetyl-D-glucosamine  (cytosol)

2. Protein-N(pai)-phosphohistidine:sugar N(pai)-phosphotransferase, EC 2.7.1.69
   H+ + N-Acetyl-D-glucosamine + Protein N-pros-phosphohistidine -> N-Acetyl-D-glucosamine 6-phosphate + Protein histidine  (cytosol)

3. N-Acetyl-D-glucosamine-6-phosphate amidohydrolase, EC 3.5.1.25
   H2O + N-Acetyl-D-glucosamine 6-phosphate -> Acetate + D-Glucosamine phosphate  (cytosol)

4. D-Glucosamine-6-phosphate ketol-isomerase(deaminating), EC 3.5.99.6
   H2O + D-Glucosamine phosphate <-> NH3 + D-fructose-6-phosphate  (cytosol)

5. D-Glucosamine 1-phosphate 1,6-phosphomutase, EC 5.4.2.10, 5.4.2.2
   D-Glucosamine1-phosphate <-> D-Glucosamine phosphate  (cytosol)

6. N-Acetyl-D-glucosamine 6-phosphate 2-epimerase, EC 5.1.3.9
   N-Acetyl-D-glucosamine 6-phosphate <-> N-Acetylmannosamine 6-phosphate  (cytosol)

7. N-Acetylneuraminate 9-phosphate pyruvate-lyase, EC 2.5.1.56, 2.5.1.57
   H2O + Phosphoenolpyruvate + N-Acetylmannosamine 6-phosphate -> Phosphate + H+ + N-Acetylneuraminate 9-phosphate  (cytosol)

8. UDPglucose 4,6-hydro-lyase, EC 4.2.1.76
   UDP-glucose -> H2O + UDP-4-oxo-6-deoxy-D-glucose  (cytosol)

9. ATP:D-glucosamine phosphotransferase, EC 2.7.1.1, 2.7.1.8
   ATP + GLUM -> ADP + D-Glucosamine phosphate  (cytosol)

10. CDPglucose 4,6-hydro-lyase, EC 4.2.1.45
   CDP-glucose -> H2O + CDP-4-dehydro-6-deoxy-D-glucose  (cytosol)

11. CDP-4-dehydro-3,6-dideoxy-D-glucose:NAD+ 3-oxydoreductase, EC 1.17.1.1
   NADH + H+ + CDP-4-dehydro-6-deoxy-D-glucose -> H2O + NAD + CDP-4-dehydro-3,6-dideoxy-D-glucose  (cytosol)

12. CDP-4-dehydro-3,6-dideoxy-D-glucose:NADP+ 3-oxydoreductase, EC 1.17.1.1
   NADPH + H+ + CDP-4-dehydro-6-deoxy-D-glucose -> H2O + NADP + CDP-4-dehydro-3,6-dideoxy-D-glucose  (cytosol)

13. CTP:N-acylneuraminate cytidylyltransferase, EC 2.7.7.43
   CTP + NeuNGc -> PPi + CMP-NeuNGc  (cytosol)

14. Acetyl-CoA:D-glucosamine-1-phosphate N-acetyltransferase, EC 2.3.1.157, 2.3.1.4
   Acetyl-CoA + D-Glucosamine1-phosphate -> CoA + H+ + N-Acetyl-D-glucosamine1-phosphate  (cytosol)

15. UTP:N-acetyl-alpha-D-glucosamine-1-phosphate uridylyltransferase, EC 2.7.7.23
   UTP + N-Acetyl-D-glucosamine1-phosphate <-> PPi + UDP-N-acetylglucosamine  (cytosol)

16. UDP-N-acetyl-D-glucosamine 4-epimerase, EC 5.1.3.7
   UDP-N-acetylglucosamine <-> UDP-N-acetyl-D-galactosamine  (cytosol)

17. UDP-N-acetyl-D-glucosamine 2-epimerase, EC 5.1.3.14
   UDP-N-acetylglucosamine <-> UDP-N-acetyl-D-mannosamine  (cytosol)

18. rxn01953, EC 3.1.4.-, 5.1.3.14
   H2O + UDP-N-acetyl-D-mannosamine -> UDP + N-Acetyl-D-mannosamine  (cytosol)

19. N-Acetylneuraminate pyruvate-lyase (pyruvate-phosphorylating), EC 2.5.1.56, 4.1.3.19
   H2O + Phosphoenolpyruvate + N-Acetyl-D-mannosamine -> Phosphate + H+ + Neu5Ac  (cytosol)

20. CTP:N-acylneuraminate cytidylyltransferase, EC 2.7.7.43
   CTP + Neu5Ac -> PPi + CMP-N-acetylneuraminate  (cytosol)

21. N-Acetylneuraminate pyruvate-lyase, EC 4.1.3.3
   Neu5Ac <-> Pyruvate + N-Acetyl-D-mannosamine  (cytosol)

22. Phosphoenolpyruvate:UDP-N-acetyl-D-glucosamine, EC 2.5.1.7
   UDP-N-acetylglucosamine + Phosphoenolpyruvate <-> Phosphate + H+ + UDP-N-acetylglucosamine enolpyruvate  (cytosol)

23. UDP-N-acetylmuramate:NADP+ oxidoreductase, EC 1.1.1.158
   NADH + H+ + UDP-N-acetylglucosamine enolpyruvate -> NAD + UDP-MurNAc  (cytosol)

24. UDP-N-acetylmuramate:NADP+ oxidoreductase, EC 1.1.1.158
   NADPH + H+ + UDP-N-acetylglucosamine enolpyruvate -> NADP + UDP-MurNAc  (cytosol)

25. rxn07473, EC 1.1.1.-
   NAD + UDPglucuronate <-> NADH + CO2 + UDP-L-Ara4O  (cytosol)

26. rxn07474, EC 2.6.1.-
   2-Oxoglutarate + UDP-L-Ara4N -> L-Glutamate + UDP-L-Ara4O  (cytosol)

27. rxn07475, EC 2.1.2.-
   10-Formyltetrahydrofolate + UDP-L-Ara4N -> H+ + Tetrahydrofolate + UDP-L-Ara4FN  (cytosol)

28. rxn07476, EC 2.7.8.-
   Undecaprenylphosphate + UDP-L-Ara4FN <-> UDP + Undecaprenyl phosphate alpha-L-Ara4FN  (cytosol)

29. N-acetylmuramate 6-phosphate hydrolase, EC 4.2.1.126
   H2O + MurNAc 6-phosphate -> D-Lactate + N-Acetyl-D-glucosamine 6-phosphate  (cytosol)